# Fatty acid biosynthesis - Streptomyces sp. MOE7
KEGG pathway stro00061
Organism: Streptomyces sp. MOE7 (Prokaryotes > Bacteria > Actinomycetota > Streptomyces)
Genes are placed on KEGG's reference pathway by orthology. The organism may not use every step.
Class: Metabolism > Lipid metabolism

[Fatty acid biosynthesis, initiation (module M00082, partly present)]
1. Acetyl-CoA <=> Malonyl-CoA. ATP + Acetyl-CoA + HCO3- <=> ADP + Orthophosphate + Malonyl-CoA (R00742, EC 6.4.1.2). Catalysed by acetyl-CoA/propionyl-CoA/long-chain acyl-CoA carboxylase, biotin carboxylase, biotin carboxyl carrier protein: STRMOE7_24405.
2. Malonyl-CoA => Malonyl-[acyl-carrier protein]. Malonyl-CoA + Acyl-carrier protein <=> CoA + Malonyl-[acyl-carrier protein] (R01626, EC 2.3.1.39). Catalysed by [acyl-carrier-protein] S-malonyltransferase: STRMOE7_12850.
3. From the substrate of step 1: Acetyl-CoA => Acetyl-[acyl-carrier protein]. Reaction R01624. No gene is listed for this step.
4. Acetyl-[acyl-carrier protein] + Malonyl-[acyl-carrier protein] => Acetoacetyl-[acp]. Acetyl-[acyl-carrier protein] + Malonyl-[acyl-carrier protein] <=> Acetoacetyl-[acp] + CO2 + Acyl-carrier protein (R04355, EC 2.3.1.179). Catalysed by 3-oxoacyl-[acyl-carrier-protein] synthase II: STRMOE7_34410, STRMOE7_12865, STRMOE7_33200, STRMOE7_19145, STRMOE7_28980.
* Alternative to steps 3-4: Acetyl-CoA + Malonyl-[acyl-carrier protein] => Acetoacetyl-[acp]. Acetyl-CoA + Malonyl-[acyl-carrier protein] <=> Acetoacetyl-[acp] + CoA + CO2 (R10707, EC 2.3.1.180). Catalysed by 3-oxoacyl-[acyl-carrier-protein] synthase III: STRMOE7_12855, STRMOE7_25845, STRMOE7_00495.

[Further reactions]
* Acetoacetyl-[acp] <=> (3R)-3-Hydroxybutanoyl-[acyl-carrier protein]. (3R)-3-Hydroxybutanoyl-[acyl-carrier protein] + NADP+ <=> Acetoacetyl-[acp] + NADPH + H+ (R04533, EC 1.1.1.100). Catalysed by 3-oxoacyl-[acyl-carrier protein] reductase: STRMOE7_05765, STRMOE7_10100, STRMOE7_34755, STRMOE7_04825, STRMOE7_02910, STRMOE7_29715, STRMOE7_25755, STRMOE7_08940, STRMOE7_30900, STRMOE7_35130.
* Butyryl-[acp] + Malonyl-[acyl-carrier protein] => 3-Oxohexanoyl-[acp]. Butyryl-[acp] + Malonyl-[acyl-carrier protein] <=> 3-Oxohexanoyl-[acp] + CO2 + Acyl-carrier protein (R04952, EC 2.3.1.179). Catalysed by 3-oxoacyl-[acyl-carrier-protein] synthase II: STRMOE7_34410, STRMOE7_12865, STRMOE7_33200, STRMOE7_19145, STRMOE7_28980.
* 3-Oxohexanoyl-[acp] <=> (3R)-3-Hydroxyhexanoyl-[acyl-carrier protein]. (3R)-3-Hydroxyhexanoyl-[acyl-carrier protein] + NADP+ <=> 3-Oxohexanoyl-[acp] + NADPH + H+ (R04953, EC 1.1.1.100). Catalysed by 3-oxoacyl-[acyl-carrier protein] reductase: STRMOE7_05765, STRMOE7_10100, STRMOE7_34755, STRMOE7_04825, STRMOE7_02910, STRMOE7_29715, STRMOE7_25755, STRMOE7_08940, STRMOE7_30900, STRMOE7_35130.
* Hexanoyl-[acp] + Malonyl-[acyl-carrier protein] => 3-Oxooctanoyl-[acp]. Hexanoyl-[acp] + Malonyl-[acyl-carrier protein] <=> 3-Oxooctanoyl-[acp] + CO2 + Acyl-carrier protein (R04957, EC 2.3.1.179). Catalysed by 3-oxoacyl-[acyl-carrier-protein] synthase II: STRMOE7_34410, STRMOE7_12865, STRMOE7_33200, STRMOE7_19145, STRMOE7_28980.
* 3-Oxooctanoyl-[acp] <=> (3R)-3-Hydroxyoctanoyl-[acyl-carrier protein]. (3R)-3-Hydroxyoctanoyl-[acyl-carrier protein] + NADP+ <=> 3-Oxooctanoyl-[acp] + NADPH + H+ (R04536, EC 1.1.1.100). Catalysed by 3-oxoacyl-[acyl-carrier protein] reductase: STRMOE7_05765, STRMOE7_10100, STRMOE7_34755, STRMOE7_04825, STRMOE7_02910, STRMOE7_29715, STRMOE7_25755, STRMOE7_08940, STRMOE7_30900, STRMOE7_35130.
* Octanoyl-[acp] + Malonyl-[acyl-carrier protein] => 3-Oxodecanoyl-[acp]. Octanoyl-[acp] + Malonyl-[acyl-carrier protein] <=> 3-Oxodecanoyl-[acp] + CO2 + Acyl-carrier protein (R04960, EC 2.3.1.179). Catalysed by 3-oxoacyl-[acyl-carrier-protein] synthase II: STRMOE7_34410, STRMOE7_12865, STRMOE7_33200, STRMOE7_19145, STRMOE7_28980.
* 3-Oxodecanoyl-[acp] <=> (3R)-3-Hydroxydecanoyl-[acyl-carrier protein]. (3R)-3-Hydroxydecanoyl-[acyl-carrier protein] + NADP+ <=> 3-Oxodecanoyl-[acp] + NADPH (R04534, EC 1.1.1.100). Catalysed by 3-oxoacyl-[acyl-carrier protein] reductase: STRMOE7_05765, STRMOE7_10100, STRMOE7_34755, STRMOE7_04825, STRMOE7_02910, STRMOE7_29715, STRMOE7_25755, STRMOE7_08940, STRMOE7_30900, STRMOE7_35130.
* Decanoyl-[acp] + Malonyl-[acyl-carrier protein] => 3-Oxododecanoyl-[acp]. Decanoyl-[acp] + Malonyl-[acyl-carrier protein] <=> 3-Oxododecanoyl-[acp] + CO2 + Acyl-carrier protein (R04963, EC 2.3.1.179). Catalysed by 3-oxoacyl-[acyl-carrier-protein] synthase II: STRMOE7_34410, STRMOE7_12865, STRMOE7_33200, STRMOE7_19145, STRMOE7_28980.
* 3-Oxododecanoyl-[acp] <=> (3R)-3-Hydroxydodecanoyl-[acyl-carrier protein]. (3R)-3-Hydroxydodecanoyl-[acyl-carrier protein] + NADP+ <=> 3-Oxododecanoyl-[acp] + NADPH + H+ (R04964, EC 1.1.1.100). Catalysed by 3-oxoacyl-[acyl-carrier protein] reductase: STRMOE7_05765, STRMOE7_10100, STRMOE7_34755, STRMOE7_04825, STRMOE7_02910, STRMOE7_29715, STRMOE7_25755, STRMOE7_08940, STRMOE7_30900, STRMOE7_35130.
* Dodecanoyl-[acyl-carrier protein] + Malonyl-[acyl-carrier protein] => 3-Oxotetradecanoyl-[acp]. Dodecanoyl-[acyl-carrier protein] + Malonyl-[acyl-carrier protein] <=> 3-Oxotetradecanoyl-[acp] + CO2 + Acyl-carrier protein (R04726, EC 2.3.1.179). Catalysed by 3-oxoacyl-[acyl-carrier-protein] synthase II: STRMOE7_34410, STRMOE7_12865, STRMOE7_33200, STRMOE7_19145, STRMOE7_28980.
* 3-Oxotetradecanoyl-[acp] <=> (3R)-3-Hydroxytetradecanoyl-[acyl-carrier protein]. (3R)-3-Hydroxytetradecanoyl-[acyl-carrier protein] + NADP+ <=> 3-Oxotetradecanoyl-[acp] + NADPH + H+ (R04566, EC 1.1.1.100). Catalysed by 3-oxoacyl-[acyl-carrier protein] reductase: STRMOE7_05765, STRMOE7_10100, STRMOE7_34755, STRMOE7_04825, STRMOE7_02910, STRMOE7_29715, STRMOE7_25755, STRMOE7_08940, STRMOE7_30900, STRMOE7_35130.
* Tetradecanoyl-[acp] + Malonyl-[acyl-carrier protein] => 3-Oxohexadecanoyl-[acp]. Tetradecanoyl-[acp] + Malonyl-[acyl-carrier protein] <=> 3-Oxohexadecanoyl-[acp] + CO2 + Acyl-carrier protein (R04968, EC 2.3.1.179). Catalysed by 3-oxoacyl-[acyl-carrier-protein] synthase II: STRMOE7_34410, STRMOE7_12865, STRMOE7_33200, STRMOE7_19145, STRMOE7_28980.
* 3-Oxohexadecanoyl-[acp] <=> (3R)-3-Hydroxypalmitoyl-[acyl-carrier protein]. (3R)-3-Hydroxypalmitoyl-[acyl-carrier protein] + NADP+ <=> 3-Oxohexadecanoyl-[acp] + NADPH + H+ (R04543, EC 1.1.1.100). Catalysed by 3-oxoacyl-[acyl-carrier protein] reductase: STRMOE7_05765, STRMOE7_10100, STRMOE7_34755, STRMOE7_04825, STRMOE7_02910, STRMOE7_29715, STRMOE7_25755, STRMOE7_08940, STRMOE7_30900, STRMOE7_35130.
* Hexadecanoic acid => Palmitoyl-CoA. ATP + Hexadecanoic acid + CoA <=> AMP + Palmitoyl-CoA + Diphosphate (R01280, EC 6.2.1.3). Catalysed by long-chain-fatty-acid---CoA ligase: STRMOE7_18125, STRMOE7_14860, STRMOE7_31395, STRMOE7_06625, STRMOE7_11460, STRMOE7_09170, STRMOE7_13625, STRMOE7_32205, STRMOE7_04055.
* Acyl-[acyl-carrier protein] + Malonyl-[acyl-carrier protein] => 3-Oxoacyl-[acyl-carrier protein]. Acyl-[acyl-carrier protein] + Malonyl-[acyl-carrier protein] <=> 3-Oxoacyl-[acyl-carrier protein] + CO2 + Acyl-carrier protein (R02768, EC 2.3.1.179). Catalysed by 3-oxoacyl-[acyl-carrier-protein] synthase II: STRMOE7_34410, STRMOE7_12865, STRMOE7_33200, STRMOE7_19145, STRMOE7_28980.
* 3-Oxoacyl-[acyl-carrier protein] <=> (3R)-3-Hydroxyacyl-[acyl-carrier protein]. (3R)-3-Hydroxyacyl-[acyl-carrier protein] + NADP+ <=> 3-Oxoacyl-[acyl-carrier protein] + NADPH + H+ (R02767, EC 1.1.1.100). Catalysed by 3-oxoacyl-[acyl-carrier protein] reductase: STRMOE7_05765, STRMOE7_10100, STRMOE7_34755, STRMOE7_04825, STRMOE7_02910, STRMOE7_29715, STRMOE7_25755, STRMOE7_08940, STRMOE7_30900, STRMOE7_35130.
* Hexadecanoyl-[acp] + Malonyl-[acyl-carrier protein] => 3-Oxostearoyl-[acp]. Hexadecanoyl-[acp] + Malonyl-[acyl-carrier protein] <=> 3-Oxostearoyl-[acp] + Acyl-carrier protein + CO2 (R07762, EC 2.3.1.179). Catalysed by 3-oxoacyl-[acyl-carrier-protein] synthase II: STRMOE7_34410, STRMOE7_12865, STRMOE7_33200, STRMOE7_19145, STRMOE7_28980.
* 3-Oxostearoyl-[acp] <=> (3R)-3-Hydroxyoctadecanoyl-[acyl-carrier protein]. 3-Oxostearoyl-[acp] + NADPH + H+ <=> (3R)-3-Hydroxyoctadecanoyl-[acyl-carrier protein] + NADP+ (R07763, EC 1.1.1.100). Catalysed by 3-oxoacyl-[acyl-carrier protein] reductase: STRMOE7_05765, STRMOE7_10100, STRMOE7_34755, STRMOE7_04825, STRMOE7_02910, STRMOE7_29715, STRMOE7_25755, STRMOE7_08940, STRMOE7_30900, STRMOE7_35130.
* Octadecanoyl-[acyl-carrier protein] => Oleoyl-[acyl-carrier protein]. Octadecanoyl-[acyl-carrier protein] + 2 Reduced ferredoxin + Oxygen + 2 H+ <=> Oleoyl-[acyl-carrier protein] + 2 Oxidized ferredoxin + 2 H2O (R03370, EC 1.14.19.2). Catalysed by acyl-[acyl-carrier protein] desaturase: STRMOE7_14025.
* Hexadecanoyl-[acp] => Hexadecenoyl-[acyl-carrier protein]. Hexadecanoyl-[acp] + 2 Reduced ferredoxin + Oxygen + 2 H+ <=> Hexadecenoyl-[acyl-carrier protein] + 2 Oxidized ferredoxin + 2 H2O (R08161, EC 1.14.19.2). Catalysed by acyl-[acyl-carrier protein] desaturase: STRMOE7_14025.
* Long-chain fatty acid => Long-chain acyl-CoA. ATP + Long-chain fatty acid + CoA <=> AMP + Diphosphate + Long-chain acyl-CoA (R00390, EC 6.2.1.3). Catalysed by long-chain-fatty-acid---CoA ligase: STRMOE7_18125, STRMOE7_14860, STRMOE7_31395, STRMOE7_06625, STRMOE7_11460, STRMOE7_09170, STRMOE7_13625, STRMOE7_32205, STRMOE7_04055.

[Other genes on the map]
* STRMOE7_19190: acyl carrier protein [K02078]
* STRMOE7_34415: acyl carrier protein [K02078]
* STRMOE7_12860: acyl carrier protein [K02078]
* STRMOE7_33205: acyl carrier protein [K02078]

[Modules complete in this genome]
* beta-Oxidation, acyl-CoA synthesis (M00086)
